One subsystem of GCA_013304445.1 (dienerlab/2026_strain_course), a genome-scale metabolic model of an organism or community that the file does not name: 3 reactions and 1 gene.

1. S-Adenosyl-L-methionine:uroporphyrin-III C-methyltransferase, EC 2.1.1.107
   2 S-Adenosyl-L-methionine + UroporphyrinogenIII ⇌ H+ + 2 S-Adenosyl-homocysteine + Precorrin 2  (cytosol)
   Genes: JAAITA010000013_1_56
   KEGG R03194; MetaNetX MNXR105137

2. S-adenosyl-L-methionine:uroporphyrinogen-III C-methyltransferase, EC 2.1.1.107
   S-Adenosyl-L-methionine + UroporphyrinogenIII ⇌ H+ + S-Adenosyl-homocysteine + Precorrin 1  (cytosol)
   Genes: JAAITA010000013_1_56
   KEGG R07237; MetaNetX MNXR110922

3. S-adenosyl-L-methionine:precorrin-1 C-methyltransferase, EC 2.1.1.107
   S-Adenosyl-L-methionine + Precorrin 1 ⇌ S-Adenosyl-homocysteine + Precorrin 2  (cytosol)
   Genes: JAAITA010000013_1_56
   KEGG R07238; MetaNetX MNXR110923

Subsystem: siroheme biosynthesis